bin7.fa_assembly.RAST.mdl (vicru93/Community-scale-metabolic-modelling-in-AD): Pyruvate metabolism
Organism: an organism or community that the file does not name
8 reactions and 17 genes.
The model file names no subsystems; reactions are grouped by the subsystem or pathway that their identifiers have in BiGG, VMH, KEGG or MetaCyc, so a group may be only a fragment of its pathway.

1. oxaloacetate carboxy-lyase (pyruvate-forming) (rxn00162_c0), EC 4.1.1.3, 1.1.1.40, 1.1.1.38, 4.1.1.112
   Oxaloacetate + H+ => CO2 + Pyruvate  (cytosol)
   Genes: bin7.fa_assembly.RAST.CDS.1045

2. ATP:pyruvate,phosphate phosphotransferase (rxn00151_c0), EC 2.7.9.1
   ATP + Phosphate + Pyruvate => PPi + AMP + Phosphoenolpyruvate + 2 H+  (cytosol)
   Genes: bin7.fa_assembly.RAST.CDS.836_mRNA and bin7.fa_assembly.RAST.CDS.836 and bin7.fa_assembly.RAST.CDS.1431 and bin7.fa_assembly.RAST.CDS.1431_mRNA

3. Acetyl-CoA:formate C-acetyltransferase (rxn00157_c0), EC 2.3.1.54
   CoA + Pyruvate => Acetyl-CoA + Formate  (cytosol)
   Genes: bin7.fa_assembly.RAST.CDS.1229 and bin7.fa_assembly.RAST.CDS.1229_mRNA

4. acetyl-CoA:glyoxylate C-acetyltransferase (thioester-hydrolysing, carboxymethyl-forming) (rxn00330_c0), EC 4.1.3.2, 2.3.3.9
   H2O + Acetyl-CoA + Glyoxalate => CoA + H+ + L-Malate  (cytosol)
   Genes: bin7.fa_assembly.RAST.CDS.1907_mRNA and bin7.fa_assembly.RAST.CDS.1907

5. (S)-Malate:NADP+ oxidoreductase(oxaloacetate-decarboxylating) (rxn00161_c0), EC 1.1.1.40
   NADP + L-Malate => NADPH + CO2 + Pyruvate  (cytosol)
   Genes: bin7.fa_assembly.RAST.CDS.902_mRNA and bin7.fa_assembly.RAST.CDS.902

6. Dihydrolipoamide:NAD+ oxidoreductase (rxn01241_c0), EC 1.8.1.4
   NAD + Dihydrolipoamide <=> NADH + H+ + Lipoamide  (cytosol)
   Genes: bin7.fa_assembly.RAST.CDS.323_mRNA and bin7.fa_assembly.RAST.CDS.323

7. (R)-S-Lactoylglutathione hydrolase (rxn01274_c0), EC 3.1.2.6
   H2O + (R)-S-Lactoylglutathione => GSH + H+ + D-Lactate  (cytosol)
   Genes: bin7.fa_assembly.RAST.CDS.1065 and bin7.fa_assembly.RAST.CDS.1065_mRNA

8. (R)-S-Lactoylglutathione methylglyoxal-lyase (isomerizing) (rxn01834_c0), EC 4.4.1.5
   (R)-S-Lactoylglutathione <=> GSH + 2-Oxopropanal  (cytosol)
   Genes: bin7.fa_assembly.RAST.CDS.499 and bin7.fa_assembly.RAST.CDS.499_mRNA